Organism: Rattus norvegicus
Category: Metabolic
Propagated by homology from PW017550

Description:
A triglyceride (TG, triacylglycerol, TAG, or triacylglyceride) is an ester derived from glycerol and three fatty acids. Triglycerides are the main constituents of body fat in humans and other animals, as well as vegetable fat. They are also present in the blood to enable the bidirectional transference of adipose fat and blood glucose from the liver, and are a major component of human skin oils. (Wikipedia) De novo biosynthesis of triglycerides is also known as the phosphatidic acid pathway, and it is mainly associated with the liver and adipose tissue. All membrane-localized enzymes are coloured dark green in the image. First, dihydroxyacetone phosphate (or glycerone phosphate) from glycolysis is used by the cytosolic enzyme glycerol-3-phosphate dehydrogenase [NAD(+)] to synthesize sn-glycerol 3-phosphate. Second, the mitochondrial outer membrane enzyme glycerol-3-phosphate acyltransferase esterifies an acyl-group to the sn-1 position of sn-glycerol 3-phosphate to form 1-acyl-sn-glycerol 3-phosphate (lysophosphatidic acid or LPA). The next three steps are localized to the endoplasmic reticulum membrane. The enzyme 1-acyl-sn-glycerol-3-phosphate acyltransferase converts LPA into phosphatidic acid (1,2-diacyl-sn-glycerol 3-phosphate) by esterifying an acyl-group to the sn-2 position of the glycerol backbone. Next, magnesium-dependent phosphatidate phosphatase catalyzes the conversion of phosphatidic acid into diacylglycerol. Last, the enzyme diacylglycerol O-acyltransferase synthesizes triacylglycerol from diacylglycerol and a fatty acyl-CoA.

Proteins:
Glycerol-3-phosphate dehydrogenase [NAD(+)], cytoplasmic (Gpd1, Q5I0F4)

Metabolites:
Arachidonyl-CoA; Coenzyme A; DG(14:0/20:4(5Z,8Z,11Z,14Z)/0:0); Dihydroxyacetone phosphate; Glycerol 3-phosphate; Hydrogen Ion; LysoPA(14:0/0:0); NAD; NADH; PA(14:0/20:4(5Z,8Z,11Z,14Z)); Phosphate; Stearidonoyl-CoA; Tetradecanoyl-CoA ; TG(14:0/20:4(5Z,8Z,11Z,14Z)/18:4(6Z,9Z,12Z,15Z)); Water

Reactions among these elements:
1. Dihydroxyacetone phosphate + NADH => Glycerol 3-phosphate + NAD; catalysed by Glycerol-3-phosphate dehydrogenase [NAD(+)], cytoplasmic
2. Tetradecanoyl-CoA  + Glycerol 3-phosphate => Coenzyme A + LysoPA(14:0/0:0); catalysed by Glycerol-3-phosphate acyltransferase (Gpat2), glycerol-3-phosphate acyltransferase
3. LysoPA(14:0/0:0) + Arachidonyl-CoA => Coenzyme A + PA(14:0/20:4(5Z,8Z,11Z,14Z)); catalysed by 1-Acyl-sn-glycerol-3-phosphate acyltransferase
4. PA(14:0/20:4(5Z,8Z,11Z,14Z)) + Water => DG(14:0/20:4(5Z,8Z,11Z,14Z)/0:0) + Phosphate; catalysed by Phosphatidate phosphatase
5. DG(14:0/20:4(5Z,8Z,11Z,14Z)/0:0) + Stearidonoyl-CoA => TG(14:0/20:4(5Z,8Z,11Z,14Z)/18:4(6Z,9Z,12Z,15Z)) + Coenzyme A; catalysed by Diacylglycerol O-acyltransferase

Pathway: De Novo Triacylglycerol Biosynthesis TG(14:0/20:4(5Z,8Z,11Z,14Z)/18:4(6Z,9Z,12Z,15Z)) (PW169214)